One subsystem of S1SBMLmodel (stellaprins/Human1_RPE-PR), a genome-scale metabolic model of Homo sapiens: 4 reactions and 4 genes.

reaction | equation | compartment | EC | gene rule | PMID
ORNDC L-Ornithine --> Putrescine + CO2 | H + L-Ornithine -> CO2 + Putrescine | cytosol | 4.1.1.17 | ODC1 | -
PTRCOX1 Putrescine + Oxygen + H2O --> 4-Aminobutyraldehyde + Ammonia + Hydrogen peroxide | H2O + Oxygen + Putrescine -> Hydrogen peroxide + Ammonia + 4-Aminobutyraldehyde | cytosol | 1.4.3.22 | AOC1 | -
r0464c MitoCore 4-Aminobutyraldehyde + NADP+ + H2O --> 4-Aminobutanoate + NADPH + H+ | H2O + NADP + 4-Aminobutyraldehyde -> 2 H + NADPH + 4-Aminobutanoate | cytosol | 1.2.1.3 | ALDH7A1 or ALDH9A1 | -
ABUTD 4-Aminobutyraldehyde + NAD+ + H2O --> 4-Aminobutanoate + NADH + H+ | H2O + NAD + 4-Aminobutyraldehyde -> 2 H + NADH + 4-Aminobutanoate | cytosol | 1.2.1.3 | ALDH7A1 or ALDH9A1 | -

Subsystem: Ornithine degradation (cytosolic)